# Cardiolipin Biosynthesis CL(15:0/18:2(9Z,11Z)/18:2(9Z,11Z)/i-21:0) (SMP0662435)

Organism: Rattus norvegicus
Category: Metabolite Pathway / Metabolic
Propagated by homology from SMP0221919

## Description
Cardiolipin (CL) is an important component of the inner mitochondrial membrane where it constitutes about 20% of the total lipid composition. It is essential for the optimal function of numerous enzymes that are involved in mitochondrial energy metabolism (Wikipedia). Cardiolipin biosynthesis occurs mainly in the mitochondria, but there also exists an alternative synthesis route for CDP-diacylglycerol that takes place in the endoplasmic reticulum. This second route may supplement this pathway. All membrane-localized enzymes are coloured dark green in the image. First, dihydroxyacetone phosphate (or glycerone phosphate) from glycolysis is used by the cytosolic enzyme glycerol-3-phosphate dehydrogenase [NAD(+)] to synthesize sn-glycerol 3-phosphate. Second, the mitochondrial outer membrane enzyme glycerol-3-phosphate acyltransferase esterifies an acyl-group to the sn-1 position of sn-glycerol 3-phosphate to form 1-acyl-sn-glycerol 3-phosphate (lysophosphatidic acid or LPA). Third, the enzyme 1-acyl-sn-glycerol-3-phosphate acyltransferase converts LPA into phosphatidic acid (PA or 1,2-diacyl-sn-glycerol 3-phosphate) by esterifying an acyl-group to the sn-2 position of the glycerol backbone. PA is then transferred to the inner mitochondrial membrane to continue cardiolipin synthesis. Fourth, magnesium-dependent phosphatidate cytidylyltransferase catalyzes the conversion of PA into CDP-diacylglycerol. Fifth, CDP-diacylglycerol--glycerol-3-phosphate 3-phosphatidyltransferase synthesizes phosphatidylglycerophosphate (PGP). Sixth, phosphatidylglycerophosphatase and protein-tyrosine phosphatase dephosphorylates PGP to form phosphatidylglycerol (PG). Last, cardiolipin synthase catalyzes the synthesis of cardiolipin by transferring a phosphatidyl group from a second CDP-diacylglycerol to PG. It requires a divalent metal cation cofactor.

## References
PMID 15057822, PMID 22673903, PMID 15489334, PMID 15632090